AGORA2 Salmonella enterica subsp enterica serovar Muenchen str 2009K 0951: Folate metabolism
Organism: Salmonella enterica subsp enterica serovar Muenchen str 2009K 0951
28 reactions and 29 genes.

1. 4-amino-4-deoxychorismate synthase, EC 2.6.1.85
   chorismate + L-glutamine → 4-amino-4-deoxychorismate + L-glutamate  (cytosol)
   Genes: 1328333.3.3013_22.peg or 1328333.3.988_21.peg

2. 4-aminobenzoate synthase, EC 4.1.3.38
   4-amino-4-deoxychorismate → 4-Aminobenzoate + H+ + Pyruvate  (cytosol)
   Genes: 1328333.3.4830.peg

3. dihydropteroate synthase, EC 2.5.1.15
   2-Amino-4-hydroxy-6-hydroxymethyl-7,8-dihydropteridine + 4-Aminobenzoate → Dihydropteroate + H2O  (cytosol)
   Genes: (L097_RS16230 or WP_000764711.1) or WP_020438003.1

4. dihydrofolate synthase, EC 6.3.2.12
   ATP + Dihydropteroate + L-glutamate → ADP + 7,8-Dihydrofolate + H+ + phosphate  (cytosol)
   Genes: 1328333.3.4086_11_19.peg

5. dihydrofolate reductase, EC 1.5.1.3
   7,8-Dihydrofolate + NADP+ ⇌ Folate + NADPH  (cytosol)
   Genes: L097_RS17040 or WP_000624379.1

6. Dihydrofolate Reductase, EC 1.5.1.3
   7,8-Dihydrofolate + H+ + NADPH ⇌ NADP+ + 5,6,7,8-Tetrahydrofolate  (cytosol)
   Genes: 1328333.3.3466_12.peg

7. 5-Formyltetrahydrofolate:L-glutamate N-formiminotransferase
   5-formyltetrahydrofolate(2-) + L-glutamate ⇌ H+ + N-Formyl-L-glutamate + 5,6,7,8-Tetrahydrofolate  (cytosol)
   Genes: L097_RS06100 or WP_001285165.1

8. TetrahydrofolateL-glutamate gamma-ligase (ADP-forming), EC 6.3.2.17
   ATP + L-glutamate + 5,6,7,8-Tetrahydrofolate → ADP + H+ + phosphate + Tetrahydrofolyl-[Glu](2)  (cytosol)
   Genes: 1328333.3.4086_11_19.peg

9. Glutamate formiminotransferase (EC 2.1.2.5) @ Glutamate formyltransferase
   5-Formiminotetrahydrofolate + L-glutamate ⇌ N-Formimidoyl-L-glutamate + H+ + 5,6,7,8-Tetrahydrofolate  (cytosol)
   Genes: L097_RS06100 or WP_001285165.1

10. Glycine Cleavage System, EC 2.1.2.10
   Glycine + NAD+ + 5,6,7,8-Tetrahydrofolate → CO2 + 5,10-Methylenetetrahydrofolate + NADH + Ammonium  (cytosol)
   Genes: WP_001266937.1 or (WP_024154361.1 or L097_RS19165)

11. methylenetetrahydrofolate reductase NADPH2, EC 1.5.1.20
   5-Methyltetrahydrofolate + NADP+ ⇌ 2 H+ + 5,10-Methylenetetrahydrofolate + NADPH  (cytosol)
   Genes: L097_RS01025 or WP_000007507.1

12. Methylenetetrahydrofolate Dehydrogenase (NADP), EC 1.5.1.5
   5,10-Methylenetetrahydrofolate + NADP+ ⇌ 5,10-Methenyltetrahydrofolate + NADPH  (cytosol)
   Genes: L097_RS15795 and L097_RS15795

13. aminomethyltransferase
   5-formyltetrahydrofolate(2-) + H+ ⇌ H2O + 5,10-Methenyltetrahydrofolate  (cytosol)
   Genes: WP_024154361.1 or L097_RS19165

14. Methenyltetrahydrofolate Cyclohydrolase, EC 3.5.4.9
   H2O + 5,10-Methenyltetrahydrofolate ⇌ 10-Formyltetrahydrofolate + H+  (cytosol)
   Genes: L097_RS15795 and L097_RS15795

15. Folylpolyglutamate Synthetase (10Fthf), EC 6.3.2.17
   10-Formyltetrahydrofolate + ATP + 4 L-glutamate → 10-formyltetrahydrofolate-[Glu](5) + ADP + 3 H2O + H+ + phosphate  (cytosol)
   Genes: L097_RS20035 and L097_RS20035

16. formyltetrahydrofolate deformylase, EC 3.5.1.10
   10-Formyltetrahydrofolate + H2O → Formate + H+ + 5,6,7,8-Tetrahydrofolate  (cytosol)
   Genes: L097_RS13680 or WP_001191156.1

17. rxn03005
   N2-Formyl-N1-(5-phospho-D-ribosyl)glycinamide + 2 H+ + 5,6,7,8-Tetrahydrofolate ⇌ N1-(5-Phospho-D-ribosyl)glycinamide + H2O + 5,10-Methenyltetrahydrofolate  (cytosol)
   Genes: L097_RS19165 or WP_024154361.1

18. dihydropteroate synthase, EC 2.5.1.15
   2-Amino-4-hydroxy-6-hydroxymethyl-7,8-dihydropteridine diphosphate + 4-Aminobenzoate → Dihydropteroate + Diphosphate  (cytosol)
   Genes: 1328333.3.3308.peg

19. Meso-diaminopimelate D-dehydrogenase, EC 1.4.1.16
   meso-2,6-Diaminoheptanedioate + H2O + NADP+ ⇌ H+ + L-2-Amino-6-oxopimelate + NADPH + Ammonium  (cytosol)
   Genes: 1328333.3.1102.peg

20. Dihydroneopterin triphosphate pyrophosphatase, EC 3.6.1.-
   7,8-dihydroneopterin 3-triphosphate(4-) + H2O → Dihydroneopterin monophosphate + H+ + Diphosphate  (cytosol)

21. Dihydroneopterin monophosphate dephosphorylase, EC 3.6.1.-
   Dihydroneopterin monophosphate + H2O → Dihydroneopterin + phosphate  (cytosol)

22. dihydroneopterin aldolase, EC 4.1.2.25
   Dihydroneopterin → 2-Amino-4-hydroxy-6-hydroxymethyl-7,8-dihydropteridine + glycolaldehyde  (cytosol)
   Genes: 1328333.3.547_7.peg

23. 2-amino-4-hydroxy-6-hydroxymethyldihydropteridine diphosphokinase, EC 2.7.6.3
   2-Amino-4-hydroxy-6-hydroxymethyl-7,8-dihydropteridine + ATP → 2-Amino-4-hydroxy-6-hydroxymethyl-7,8-dihydropteridine diphosphate + AMP + H+  (cytosol)
   Genes: 1328333.3.3577.peg

24. 5-Formethyltetrahydrofolate Cyclo-Ligase, EC 6.3.3.2
   5-formyltetrahydrofolate(2-) + ATP → ADP + 5,10-Methenyltetrahydrofolate + phosphate  (cytosol)
   Genes: (L097_RS05575 or WP_001574944.1) or WP_001263765.1

25. GTP 7, 8-8, 9-Dihydrolase, EC 3.5.4.16
   GTP + H2O → Formamidopyrimidine nucleoside triphosphate  (cytosol)
   Genes: L097_RS20600

26. Formamidopyrimidine Nucleoside Triphosphate 7, 8-8, 9-Dihydrolase, EC 3.5.4.16
   Formamidopyrimidine nucleoside triphosphate + H2O → 2,5-Diaminopyrimidine nucleoside triphosphate + Formate + H+  (cytosol)
   Genes: L097_RS20600

27. GTP 7, 8-8, 9-Dihydrolase, EC 3.5.4.16
   2,5-Diaminopyrimidine nucleoside triphosphate → 2,5-Diamino-6-(5-triphosphoryl-3,4-trihydroxy-2-oxopentyl)- amino-4-oxopyrimidine  (cytosol)
   Genes: L097_RS20600

28. 2-Amino-4-Hydroxy-6- (Erythro-1, 2, 3-Trihydroxypropyl) Dihydropteridine Triphosphate 7, 8-8, 9-Dihydrolase, EC 3.5.4.16
   7,8-dihydroneopterin 3-triphosphate(4-) + H2O → 2,5-Diamino-6-(5-triphosphoryl-3,4-trihydroxy-2-oxopentyl)- amino-4-oxopyrimidine  (cytosol)
   Genes: L097_RS20600

Genes: L097_RS06100, WP_001285165.1, 1328333.3.4830.peg, 1328333.3.3013_22.peg, 1328333.3.988_21.peg, 1328333.3.1102.peg, L097_RS17040, WP_000624379.1, 1328333.3.3466_12.peg, 1328333.3.4086_11_19.peg, 1328333.3.547_7.peg, L097_RS16230, WP_000764711.1, WP_020438003.1, 1328333.3.3308.peg, WP_024154361.1, L097_RS19165, L097_RS20035, L097_RS05575, WP_001574944.1, WP_001263765.1, L097_RS13680, WP_001191156.1, WP_001266937.1, 1328333.3.3577.peg, L097_RS01025, WP_000007507.1, L097_RS15795, L097_RS20600